# Degradation of aromatic compounds - Clostridium butyricum
KEGG pathway cbut01220
Organism: Clostridium butyricum (Prokaryotes > Bacteria > Clostridia > Clostridium)
The steps and any description are KEGG's general ones. This genome's genes are matched to them by orthology.
Class: Pathway map

Microorganisms are known to be capable of degrading diverse chemical substances including man-made chemicals in the environment that are mostly aromatic compounds. This diagram illustrates combination patterns of reaction modules for biodegradation of aromatic compounds, consisting of three main types of ring dihydroxylation modules, followed by meta- or ortho-cleavage modules, together with an optional preprocessing module for converting methyl group to carboxyl group on the aromatic ring.

Reactions:
* Acetaldehyde => Acetyl-CoA. Acetaldehyde + CoA + NAD+ <=> Acetyl-CoA + NADH + H+ (R00228, EC 1.2.1.10). Catalysed by acetaldehyde dehydrogenase / alcohol dehydrogenase: ATN24_00765.
* Phenol => 4-Hydroxybenzoate. 4-Hydroxybenzoate <=> Phenol + CO2 (R01238, EC 4.1.1.61). Catalysed by flavin prenyltransferase: ATN24_18705.
* 1-Hydroxymethylnaphthalene => 1-Naphthaldehyde. 1-Hydroxymethylnaphthalene + NAD+ <=> 1-Naphthaldehyde + NADH + H+ (R06917, EC 1.1.1.1). Catalysed by acetaldehyde dehydrogenase / alcohol dehydrogenase: ATN24_00765.
* (2-Naphthyl)methanol => 2-Naphthaldehyde. (2-Naphthyl)methanol + NAD+ <=> 2-Naphthaldehyde + NADH + H+ (R06927, EC 1.1.1.1). Catalysed by acetaldehyde dehydrogenase / alcohol dehydrogenase: ATN24_00765.
